ZS_bin_17_pep (JianfengLiu1/Biohydrogen_GEMs_iMeta): Glycine and Serine Metabolism
Organism: an organism or community that the file does not name
9 reactions and 10 genes.
The model file names no subsystems; reactions are grouped by the subsystem or pathway that their identifiers have in BiGG, VMH, KEGG or MetaCyc, so a group may be only a fragment of its pathway.

reaction | equation | compartment | EC | gene rule | PMID
AGTi: Alanine glyoxylate aminotransferase  irreversible | L-Alanine + Glyoxylate <-> Glycine + Pyruvate | cytosol | 2.6.1.44 | ZS_bin_17_GM000578 | -
GHMT2r: Glycine hydroxymethyltransferase, reversible | L-Serine + 5,6,7,8-Tetrahydrofolate <-> Glycine + H2O + 5,10-Methylenetetrahydrofolate | cytosol | 2.1.2.1 | ZS_bin_17_GM000524 | -
GLYAT: Glycine C-acetyltransferase | Acetyl-CoA + Glycine <-> L-2-Amino-3-oxobutanoate + Coenzyme A | cytosol | 2.3.1.29, 2.3.1.37 | ZS_bin_17_GM000137 or ZS_bin_17_GM000267 | -
LSERDHr: L-serine dehydrogenase | Nicotinamide adenine dinucleotide phosphate + L-Serine <-> 2-Aminomalonate semialdehyde + H+ + Nicotinamide adenine dinucleotide phosphate - reduced | cytosol | 1.1.1.276 | ZS_bin_17_GM001197 | -
PGCD: Phosphoglycerate dehydrogenase | 3-Phospho-D-glycerate + Nicotinamide adenine dinucleotide -> 3-Phosphohydroxypyruvate + H+ + Nicotinamide adenine dinucleotide - reduced | cytosol | 1.1.1.95 | ZS_bin_17_GM000408 | -
PSERT: Phosphoserine transaminase | 3-Phosphohydroxypyruvate + L-Glutamate -> 2-Oxoglutarate + O-Phospho-L-serine | cytosol | 2.6.1.52 | ZS_bin_17_GM000409 | -
SARCOX: Sarcosine oxidase | H2O + O2 + Sarcosine -> Formaldehyde + Glycine + Hydrogen peroxide | cytosol | 1.5.3.1 | - | -
SERD_L: L-serine deaminase | L-Serine -> Ammonium + Pyruvate | cytosol | 4.3.1.15, 4.3.1.17, 4.3.1.19 | ZS_bin_17_GM000142 or ZS_bin_17_GM001475 | -
THRD: L-threonine dehydrogenase | Nicotinamide adenine dinucleotide + L-Threonine -> L-2-Amino-3-oxobutanoate + H+ + Nicotinamide adenine dinucleotide - reduced | cytosol | 1.1.1.103 | ZS_bin_17_GM000545 | -